1262822.0 (lanl/friendlyNets): Synthesis and degradation of ketone bodies
Organism: Clostridium sp. CAG:571
3 reactions.
The model file names no subsystems; reactions are grouped by the subsystem or pathway that their identifiers have in BiGG, VMH, KEGG or MetaCyc, so a group may be only a fragment of its pathway.

1. acetyl-CoA:acetoacetyl-CoA C-acetyltransferase (thioester-hydrolysing, carboxymethyl-forming), EC 2.3.3.10, 4.1.3.5
   H2O + Acetyl-CoA + Acetoacetyl-CoA => HMG-CoA + CoA + H+  (cytosol)

2. succinyl-CoA:acetoacetate CoA-transferase, EC 2.8.3.5
   Succinate + Acetoacetyl-CoA => Succinyl-CoA + Acetoacetate  (cytosol)

3. (S)-3-hydroxy-3-methylglutaryl-CoA acetoacetate-lyase (acetyl-CoA-forming), EC 4.1.3.4
   Acetyl-CoA + Acetoacetate => HMG-CoA  (cytosol)